AGORA2 Escherichia coli KTE212: Fructose and mannose metabolism
Organism: Escherichia coli KTE212
27 reactions and 48 genes.

1. D-Fructose 2-phosphate phosphatase (DF2PP)
   beta-D-Fructose 2-phosphate + H2O <=> D-Fructose + H+ + phosphate  (cytosol)
   Genes: WP_001299673.1

2. Hexokinase (D-Fructose:ATP) (HEX7), EC 2.7.1.1, 2.7.1.4
   ATP + D-Fructose => ADP + D-Fructose 6-phosphate + H+  (cytosol)

3. ADP:D-fructose-6-phosphate 1-phosphotransferase (ADP1P)
   ADP + D-Fructose 6-phosphate <=> AMP + D-Fructose 1,6-bisphosphate + H+  (cytosol)
   Genes: WP_001300603.1 or A15Y_RS02805 or WP_000621656.1

4. mannitol-1-phosphate 5-dehydrogenase (M1PD), EC 1.1.1.17
   D-Mannitol 1-phosphate + NAD+ <=> D-Fructose 6-phosphate + H+ + NADH  (cytosol)
   Genes: (WP_071524900.1 or WP_071593726.1 or A15Y_RS03540 or WP_000645420.1) or (WP_071593726.1 or A15Y_RS03540 or WP_000645420.1 or WP_071524900.1)

5. Mannose-6-Phosphate Isomerase (MAN6PI), EC 5.3.1.8
   D-Mannose 6-phosphate <=> D-Fructose 6-phosphate  (cytosol)
   Genes: WP_001170683.1 or A15Y_RS11000 or A15Y_RS11055 or A15Y_RS13420

6. sorbitol-6-phosphate dehydrogenase (SBTPD), EC 1.1.1.140
   NAD+ + D-Sorbitol 6-phosphate <=> D-Fructose 6-phosphate + H+ + NADH  (cytosol)
   Genes: A15Y_RS08025 or A15Y_RS08025

7. Ketohexokinase (KHK), EC 2.7.1.3
   ATP + D-Fructose => ADP + D-Fructose 1-phosphate + H+  (cytosol)
   Genes: A15Y_RS01545

8. D-Fructose 1-Phosphate D-Glyceraldehyde-3-Phosphate-Lyase (FBA2), EC 4.1.2.13
   D-Fructose 1-phosphate <=> Dihydroxyacetone phosphate + D-Glyceraldehyde  (cytosol)
   Genes: A15Y_RS06895 or WP_000440775.1

9. L-fuculose 1-phosphate aldolase (FCLPA), EC 4.1.2.17
   L-Fuculose 1-phosphate <=> Dihydroxyacetone phosphate + (S)-lactaldehyde  (cytosol)
   Genes: A15Y_RS07535 or A15Y_RS05870

10. Rhamnulose-1-phosphate aldolase (RMPA), EC 4.1.2.19
   L-Rhamnulose 1-phosphate <=> Dihydroxyacetone phosphate + (S)-lactaldehyde  (cytosol)
   Genes: A15Y_RS02075 or WP_001179745.1

11. Triokinase (TRIOK), EC 2.7.1.28
   ATP + D-Glyceraldehyde => ADP + Glyceraldehyde 3-phosphate + H+  (cytosol)
   Genes: WP_000706344.1 or A15Y_RS18825

12. xylose isomerase (XYLI2), EC 5.3.1.5
   D-glucose <=> D-Fructose  (cytosol)
   Genes: (WP_001149581.1 or A15Y_RS03735) or (A15Y_RS01300 or WP_000789986.1)

13. ATP:erythritol 4-phosphotransferase (ETLPT)
   ATP + Erythritol <=> ADP + D-Erythritol 4-phosphate  (cytosol)
   Genes: A15Y_RS01770 or WP_000136788.1

14. Fructose-2, 6-Bisphosphate 2-Phosphatase (FBP26), EC 3.1.3.46
   beta-D-fructofuranose 2,6-bisphosphate(4-) + H2O => D-Fructose 6-phosphate + phosphate  (cytosol)
   Genes: A15Y_RS18960

15. L-fucose isomerase (FCI), EC 5.3.1.25
   L-fucose <=> L-fuculose  (cytosol)
   Genes: A15Y_RS07525 or WP_000724173.1

16. L-fuculokinase (FCLK), EC 2.7.1.51
   ATP + L-fuculose => ADP + L-Fuculose 1-phosphate + H+  (cytosol)
   Genes: (WP_000808376.1 or A15Y_RS07520) or WP_001544273.1

17. Fucokinase (FK), EC 2.7.1.52
   ATP + L-fucose => ADP + L-Fucose 1-phosphate + H+  (cytosol)
   Genes: WP_000091263.1 or A15Y_RS10430

18. Hexokinase (D-Mannose:ATP) (HEX4), EC 2.7.1.1, 2.7.1.7
   ATP + D-Mannose => ADP + H+ + D-Mannose 6-phosphate  (cytosol)

19. Phosphomannomutase (PMANM), EC 5.4.2.8
   D-Mannose 1-phosphate <=> D-Mannose 6-phosphate  (cytosol)
   Genes: A15Y_RS11005

20. Mannose-1-Phosphate Guanylyltransferase (GDP) (MAN1PT2), EC 2.7.7.22
   GDP + H+ + D-Mannose 1-phosphate => GDP-alpha-D-mannose(2-) + phosphate  (cytosol)
   Genes: (A15Y_RS11055 or A15Y_RS11000) or (A15Y_RS11000 or A15Y_RS11055)

21. GDP-D-Mannose Dehydratase (GMAND), EC 4.2.1.47
   GDP-alpha-D-mannose(2-) => GDP-4-dehydro-6-deoxy-alpha-D-mannose(2-) + H2O  (cytosol)
   Genes: WP_000048176.1 or A15Y_RS10980

22. GDP-L-Fucose Synthase (GFUCS), EC 1.1.1.271
   GDP-4-dehydro-6-deoxy-alpha-D-mannose(2-) + H+ + NADPH => GDP-L-fucose(2-) + NADP+  (cytosol)
   Genes: A15Y_RS10985

23. Alpha-galactosidase (EC 3.2.1.22) (MANA4)
   H2O + mannotriose (beta-1,4) <=> D-Galactose + Melibiose  (cytosol)
   Genes: A15Y_RS00805

24. mannitol 1 phosphatase (MNLP)
   H2O + D-Mannitol 1-phosphate => D-Mannitol + phosphate  (cytosol)
   Genes: A15Y_RS16650

25. L-rhamnose isomerase (RMI), EC 5.3.1.14
   L-Rhamnose <=> L-Rhamnulose  (cytosol)
   Genes: (WP_001311268.1 or A15Y_RS02070) or (WP_001311268.1 or A15Y_RS02070)

26. rhamnulokinase (RMK), EC 2.7.1.5
   ATP + L-Rhamnulose => ADP + H+ + L-Rhamnulose 1-phosphate  (cytosol)
   Genes: WP_000144073.1 or A15Y_RS02065

27. salicylaldehyde:NAD+ oxidoreductase (SCALDOR)
   H2O + NAD+ + Salicylaldehyde <=> 2 H+ + NADH + Salicylic acid, o-Hydroxybenzoic acid  (cytosol)
   Genes: WP_000799956.1 or A15Y_RS04380

Genes: WP_001300603.1, A15Y_RS02805, WP_000621656.1, WP_001299673.1, A15Y_RS01770, WP_000136788.1, A15Y_RS06895, WP_000440775.1, A15Y_RS18960, A15Y_RS07525, WP_000724173.1, WP_000808376.1, A15Y_RS07520, WP_001544273.1, A15Y_RS07535, A15Y_RS05870, WP_000091263.1, A15Y_RS10430, A15Y_RS10985, WP_000048176.1, A15Y_RS10980, A15Y_RS01545, WP_071524900.1, WP_071593726.1, A15Y_RS03540, WP_000645420.1, A15Y_RS11055, A15Y_RS11000, WP_001170683.1, A15Y_RS13420, A15Y_RS00805, A15Y_RS16650, A15Y_RS11005, WP_001311268.1, A15Y_RS02070, WP_000144073.1, A15Y_RS02065, A15Y_RS02075, WP_001179745.1, A15Y_RS08025, WP_000799956.1, A15Y_RS04380, WP_000706344.1, A15Y_RS18825, WP_001149581.1, A15Y_RS03735, A15Y_RS01300, WP_000789986.1